L-rhamnose degradation I in Phocaeicola dorei DSM 17855
Subsystem of Generated by homology with MetaCyc database (JunGeng/Microbiota-D3), a genome-scale metabolic model of Phocaeicola dorei DSM 17855. It holds 4 reactions and 4 genes.

1. L-rhamnose mutarotase, EC 5.1.3.32
   alpha-L-rhamnopyranose → beta-L-rhamnopyranose  (system)
   Genes: rhaM [WP_007831600.1]
   Rhea 25584

2. L-rhamnose isomerase, EC 5.3.1.14
   beta-L-rhamnopyranose ⇌ keto-L-rhamnulose  (system)
   Genes: GKD17_RS19095 [WP_085930143.1]
   Rhea 23163; KEGG R02437

3. rhamnulokinase, EC 2.7.1.5
   ATP + CPD-16567 → ADP + H+ + L-rhamnulose 1-phosphate  (system)
   Genes: rhaB [WP_007832931.1]
   Rhea 20118; KEGG R03014

4. rhamnulose-1-phosphate aldolase;L-rhamnulose 1-phosphate aldolase, EC 4.1.2.19
   L-rhamnulose 1-phosphate ⇌ glycerone phosphate + (S)-lactaldehyde  (system)
   Genes: rhaD [WP_032935776.1]
   Rhea 19692; KEGG R02263